Cardiolipin Biosynthesis CL(a-13:0/a-21:0/a-17:0/i-17:0) (SMP0044676, PW045580)

Organism: Homo sapiens
Category: Disease

Steps
1. NADH + Dihydroxyacetone phosphate + Hydrogen Ion => NAD + Glycerol 3-phosphate; catalysed by Glycerol-3-phosphate dehydrogenase [NAD(+)], cytoplasmic (GPD1)
2. Anteisotridecanoyl-CoA + Glycerol 3-phosphate => Coenzyme A + LPA(a-13:0/0:0); catalysed by Glycerol-3-phosphate acyltransferase 1, mitochondrial (GPAM)
3. Anteisoheneicosanoyl-CoA + LPA(a-13:0/0:0) => Coenzyme A + PA(a-13:0/a-21:0); catalysed by 1-acyl-sn-glycerol-3-phosphate acyltransferase epsilon (AGPAT5)
4. Cytidine triphosphate + PA(a-13:0/a-21:0) => CDP-DG(a-13:0/a-21:0) + Pyrophosphate; catalysed by Phosphatidate cytidylyltransferase 2 (CDS2); EC 2.7.7.41
5. CDP-DG(a-13:0/a-21:0) + Glycerol 3-phosphate => Cytidine monophosphate + PGP(a-13:0/a-21:0); catalysed by CDP-diacylglycerol--glycerol-3-phosphate 3-phosphatidyltransferase, mitochondrial (PGS1); EC 2.7.8.5
6. PGP(a-13:0/a-21:0) + Water => PG(a-13:0/a-21:0) + Phosphate; catalysed by Phosphatidylglycerophosphatase and protein-tyrosine phosphatase 1 (PTPMT1)
7. PG(a-13:0/a-21:0) + CDP-DG(a-17:0/i-17:0) => Cytidine monophosphate + CL(a-13:0/a-21:0/a-17:0/i-17:0); catalysed by Cardiolipin synthase (CRLS1)

Linked pathways
Glycolysis via Dihydroxyacetone phosphate

Proteins
Phosphatidate cytidylyltransferase 2 (CDS2, O95674); Cardiolipin synthase (CRLS1, Q9UJA2); CDP-diacylglycerol--glycerol-3-phosphate 3-phosphatidyltransferase, mitochondrial (PGS1, Q32NB8); Glycerol-3-phosphate acyltransferase 1, mitochondrial (GPAM, Q9HCL2); Glycerol-3-phosphate dehydrogenase [NAD(+)], cytoplasmic (GPD1, P21695); Phosphatidylglycerophosphatase and protein-tyrosine phosphatase 1 (PTPMT1, Q8WUK0); 1-acyl-sn-glycerol-3-phosphate acyltransferase epsilon (AGPAT5, Q9NUQ2)

Metabolites
Anteisoheneicosanoyl-CoA; Anteisotridecanoyl-CoA; CDP-DG(a-13:0/a-21:0); CDP-DG(a-17:0/i-17:0); CL(a-13:0/a-21:0/a-17:0/i-17:0); Coenzyme A; Cytidine monophosphate; Cytidine triphosphate; Dihydroxyacetone phosphate; Glycerol 3-phosphate; Hydrogen Ion; LPA(a-13:0/0:0); NAD; NADH; PA(a-13:0/a-21:0); PG(a-13:0/a-21:0); PGP(a-13:0/a-21:0); Phosphate; Pyrophosphate; Water

Summary
Cardiolipin (CL) is an important component of the inner mitochondrial membrane where it constitutes about 20% of the total lipid composition. It is essential for the optimal function of numerous enzymes that are involved in mitochondrial energy metabolism. (Wikipedia) Cardiolipin biosynthesis occurs mainly in the mitochondria, but there also exists an alternative synthesis route for CDP-diacylglycerol that takes place in the endoplasmic reticulum. This second route may supplement this pathway. All membrane-localized enzymes are coloured dark green in the image. First, dihydroxyacetone phosphate (or glycerone phosphate) from glycolysis is used by the cytosolic enzyme glycerol-3-phosphate dehydrogenase [NAD(+)] to synthesize sn-glycerol 3-phosphate. Second, the mitochondrial outer membrane enzyme glycerol-3-phosphate acyltransferase esterifies an acyl-group to the sn-1 position of sn-glycerol 3-phosphate to form 1-acyl-sn-glycerol 3-phosphate (lysophosphatidic acid or LPA). Third, the enzyme 1-acyl-sn-glycerol-3-phosphate acyltransferase converts LPA into phosphatidic acid (PA or 1,2-diacyl-sn-glycerol 3-phosphate) by esterifying an acyl-group to the sn-2 position of the glycerol backbone. PA is then transferred to the inner mitochondrial membrane to continue cardiolipin synthesis. Fourth, magnesium-dependent phosphatidate cytidylyltransferase catalyzes the conversion of PA into CDP-diacylglycerol. Fifth, CDP-diacylglycerol--glycerol-3-phosphate 3-phosphatidyltransferase synthesizes phosphatidylglycerophosphate (PGP). Sixth, phosphatidylglycerophosphatase and protein-tyrosine phosphatase dephosphorylates PGP to form phosphatidylglycerol (PG). Last, cardiolipin synthase catalyzes the synthesis of cardiolipin by transferring a phosphatidyl group from a second CDP-diacylglycerol to PG. It requires a divalent metal cation cofactor. Newly synthesized cardiolipins undergo remodeling, a process carried out by the enzyme tafazzin. A mutated tafazzin gene disrupts this post-synthetic remodeling and causes Barth syndrome (BTHS), an X-linked human disease (PMID: 16973164). BTHS patients seem to lack acyl specificity and consequently, many potential cardiolipin species can exist (PMID: 16226238).

References
PMID 16678169, PMID 21173190, PMID 22409430, PMID 18238778, PMID 16460752, PMID 24549054, PMID 7772607, PMID 14702039, PMID 17974005